Chloroalkane and chloroalkene degradation in Shigella sonnei (strain Ss046)
Subsystem of Path2Models BMID000000140468, a genome-scale metabolic model of Shigella sonnei (strain Ss046). It holds 4 reactions and 4 genes.
The model assigns no subsystems; reactions are grouped by the KEGG pathway of their KEGG reaction, so a group may be only a fragment of its pathway. Arrows are two-way because the pipeline did not curate directions.

1. trans-3-Chloro-2-propene-1-ol:NAD+ oxidoreductase (MNXR15972_i), EC 1.1.1.1
   H(+) + NADH(2-) + trans-3-Chloroallyl aldehyde <=> 3-chloroprop-2-en-1-ol + NAD(+)  (intracellular)
   Genes: SSON_0335 or SSON_1939
   KEGG R05233

2. cis-3-chloro-2-propene-1-ol:NAD+ oxidoreductase (MNXR15973_i), EC 1.1.1.1
   H(+) + NADH(2-) + cis-3-Chloroallyl aldehyde <=> cis-3-chloroprop-2-en-1-ol + NAD(+)  (intracellular)
   Genes: SSON_0335 or SSON_1939
   KEGG R05234

3. toluene dioxygenase (MNXR61047_i), EC 1.14.12.11
   4 H(+) + 3 Cl(-) + glyoxylate + NAD(+) <=> H(+) + NADH(2-) + trichloroethene + H2O + dioxygen  (intracellular)
   Genes: SSON_2622 or SSON_2624
   KEGG R09151

4. toluene dioxygenase (MNXR61048_i), EC 1.14.12.11
   5 H(+) + 2 formate + 3 Cl(-) + NAD(+) <=> H(+) + NADH(2-) + trichloroethene + 2 H2O + dioxygen  (intracellular)
   Genes: SSON_2622 or SSON_2624
   KEGG R09152